beta-Alanine metabolism in Francisella tularensis
Subsystem of 263.91 (emmamglass/PATHGENN), a genome-scale metabolic model of Francisella tularensis. It holds 4 reactions and 7 genes.
The model file names no subsystems; reactions are grouped by the subsystem or pathway that their identifiers have in BiGG, VMH, KEGG or MetaCyc, so a group may be only a fragment of its pathway.
The model names genes by KEGG entries, such as fth:FTH_0675. These are probably homologs, not this organism's own genes.

- L-Aspartate + H+ → beta-Alanine + CO2 in the cytosol. L-Aspartate 1-Carboxy-Lyase (Beta-Alanine-Forming) (EC 4.1.1.11, 4.1.1.15), encoded by fth:FTH_0675 or ftl:FTL_1863 or ftw:FTW_0076.
- Pantoate + ATP + beta-Alanine → PPi + AMP + 2 H+ + PAN in the cytosol. Pantoate:Beta-Alanine Ligase (Amp-Forming) (EC 6.3.2.1), encoded by ftl:FTL_0673.
- 3-Aminopropanal + H2O + NAD ⇌ NADH + 2 H+ + beta-Alanine in the cytosol. 3-aminopropanal:NAD+ oxidoreductase (EC 1.2.1.-, 1.2.1.19, 1.2.1.3), encoded by sld:T261_0279 or ftd:AS84_1566.
- 3-Hydroxypropanoyl-CoA ⇌ Acrylyl-CoA + H2O in the cytosol. 3-Hydroxypropionyl-CoA hydro-lyase (EC 4.2.1.116, 4.2.1.17), encoded by dex:HWD60_13890.